82135.15 (emmamglass/ProbioticsAndWomensHealth): Transport
Organism: Fannyhessea vaginae
44 reactions.
The model file names no subsystems; reactions are grouped by the subsystem or pathway that their identifiers have in BiGG, VMH, KEGG or MetaCyc, so a group may be only a fragment of its pathway.

reaction | equation | compartment | EC | gene rule | PMID
calcium / sodium antiporter (1:1) | Ca2+ [extracellular] + Na+ [extracellular] <-> Ca2+ [cytosol] + Na+ [cytosol] | several | - | - | -
Cotransport of L-phenylalanine and H+ | 2 L-Phenylalanine [extracellular] + 2 H+ [extracellular] <-> 2 L-Phenylalanine [cytosol] + 2 H+ [cytosol] | several | - | - | -
L-proline transport via diffusion (extracellular to periplasm) | L-Proline [extracellular] <-> L-Proline [cytosol] | several | - | - | -
Light_rxn_2 | 3 Phosphate [extracellular] + 3 ADP [cytosol] + 14 H+ [extracellular] <-> 3 H2O [cytosol] + 3 ATP [cytosol] + 11 H+ [cytosol] | several | - | - | -
L-threonine  via sodium symport (periplasm) | L-Threonine [extracellular] + Na+ [extracellular] <-> L-Threonine [cytosol] + Na+ [cytosol] | several | - | - | -
Cotransport of L-methionine and H+ | 2 L-Methionine [extracellular] + 2 H+ [extracellular] <-> 2 L-Methionine [cytosol] + 2 H+ [cytosol] | several | - | - | -
cobalt (Co+2) transport via diffusion (extracellular to periplasm) | Co2+ [extracellular] <-> Co2+ [cytosol] | several | - | - | -
deoxyadenosine transport via diffusion (extracellular to periplasm) | Deoxyadenosine [extracellular] <-> Deoxyadenosine [cytosol] | several | - | - | -
L-Valine Transport In Via Sodium Symport | L-Valine [extracellular] + Na+ [extracellular] <-> L-Valine [cytosol] + Na+ [cytosol] | several | - | - | -
Oxaloacetate Decarboxylase (na pump) | Oxaloacetate [extracellular] + H+ [extracellular] + 2 Na+ [extracellular] <-> CO2 [cytosol] + Pyruvate [cytosol] + 2 Na+ [cytosol] | several | - | - | -
Cotransport of L-cysteine and H+ | 2 L-Cysteine [extracellular] + 2 H+ [extracellular] <-> 2 H+ [cytosol] + 2 L-Cysteine [cytosol] | several | - | - | -
TRANS-RXN0-240.cp | BIOT [extracellular] <-> BIOT [cytosol] | several | - | - | -
Riboflavin permease | Riboflavin [extracellular] <-> Riboflavin [cytosol] | several | - | - | -
Sulfite Reductase (methylmenaquinone) | Sulfite [extracellular] + 3 methymenaquinol 7 [extracellular] <-> 3 methylmenaquinone 7 [cytosol] + 3 H2O [cytosol] + H2S [cytosol] | several | - | - | -
Tetrathionate Reductase | Tetrathionate [extracellular] + methymenaquinol 7 [extracellular] <-> 2 H2S2O3 [cytosol] + methylmenaquinone 7 [cytosol] | several | - | - | -
rxn11078 | Citrate [extracellular] + Mg [extracellular] <-> Citrate [cytosol] + Mg [cytosol] | several | - | - | -
JM_Cre_733 | Oxaloacetate [extracellular] + H+ [extracellular] + Citrate [extracellular] <-> Oxaloacetate [cytosol] + H+ [cytosol] + Citrate [cytosol] | several | - | - | -
Dicarboxylate/tricarboxylate carrier (oaa:akg) | 2-Oxoglutarate [extracellular] + Oxaloacetate [extracellular] <-> 2-Oxoglutarate [cytosol] + Oxaloacetate [cytosol] | several | - | - | -
Cotransport of L-leucine and H+ | 2 H+ [extracellular] + 2 L-Leucine [extracellular] <-> 2 H+ [cytosol] + 2 L-Leucine [cytosol] | several | - | - | -
Thiamine transport via diffusion (extracellular to periplasm) | Thiamin [extracellular] <-> Thiamin [cytosol] | several | - | - | -
Vitamin B6 Transport (Plasma Membrane) | Pyridoxol [extracellular] <-> Pyridoxol [cytosol] | several | - | - | -
TRANS-RXN-227.cm | Citrulline [extracellular] <-> Citrulline [cytosol] | several | - | - | -
Light_rxn_1 | 2 NADPH [cytosol] + O2 [cytosol] + 14 H+ [cytosol] -> 2 H2O [extracellular] + 2 NADP [cytosol] + 12 H+ [extracellular] | several | - | - | -
Tetrathionate transport in via proton symport | Tetrathionate [extracellular] + H+ [extracellular] <-> H+ [cytosol] + Tetrathionate [cytosol] | several | - | - | -
tryptophan uptake | L-Tryptophan [extracellular] <-> L-Tryptophan [cytosol] | several | - | - | -
Trans-Rxnavi-26433.Ce.Brachyexp.2-Deoxyribose_2-Deoxyribose | Thyminose [extracellular] <-> Thyminose [cytosol] | several | - | - | -
manganese transport in via permease (no H+) | Mn2+ [extracellular] <-> Mn2+ [cytosol] | several | - | - | -
L-tyrosine transport via diffusion (extracellular to periplasm) | L-Tyrosine [extracellular] <-> L-Tyrosine [cytosol] | several | - | - | -
Chloride/Proton Antiport | 2 Cl- [extracellular] + H+ [extracellular] <-> H+ [cytosol] + 2 Cl- [cytosol] | several | - | - | -
Folate Transport (Plasma Membrane) | Folate [extracellular] <-> Folate [cytosol] | several | - | - | -
deoxycytidine transport via diffusion (extracellular to periplasm) | Deoxycytidine [extracellular] <-> Deoxycytidine [cytosol] | several | - | - | -
Nicotinamide Transport | Nicotinamide [extracellular] <-> Nicotinamide [cytosol] | several | - | - | -
Cotransport of L-histidine and H+ | 2 H+ [extracellular] + 2 L-Histidine [extracellular] <-> 2 H+ [cytosol] + 2 L-Histidine [cytosol] | several | - | - | -
Nonpolar-Amino-Acid-Transporting Atpase | L-Proline [extracellular] + H2O [extracellular] + ATP [cytosol] -> ADP [cytosol] + Phosphate [cytosol] + H+ [cytosol] + L-Proline [cytosol] | several | 3.6.3.22 | - | -
sulfate transport exchange via proton symport | H+ [extracellular] + Sulfite [extracellular] <-> H+ [cytosol] + Sulfite [cytosol] | several | - | - | -
3-Oxalomalate transport via proton symport | 3-Oxalomalate [extracellular] + 3 H+ [extracellular] <-> 3 H+ [cytosol] + 3-Oxalomalate [cytosol] | several | - | - | -
Cotransport of L-glycine and H+ | 2 Glycine [extracellular] + 2 H+ [extracellular] <-> 2 Glycine [cytosol] + 2 H+ [cytosol] | several | - | - | -
Trans-Rxnbwi-115637.Ce.Maizeexp.Ile_Ile | H+ [extracellular] + L-Isoleucine [extracellular] <-> H+ [cytosol] + L-Isoleucine [cytosol] | several | - | - | -
aspartate-glutamate peroxisomal shuttle | L-Glutamate [extracellular] + L-Aspartate [extracellular] <-> L-Glutamate [cytosol] + L-Aspartate [cytosol] | several | - | - | -
sodium independent glutamine/arginine exchange | L-Arginine [extracellular] + L-Glutamine [extracellular] <-> L-Arginine [cytosol] + L-Glutamine [cytosol] | several | - | - | -
Trans-Rxnbwi-115362.Ce.Maizeexp.Asn_Asn | L-Asparagine [extracellular] <-> L-Asparagine [cytosol] | several | - | - | -
Cotransport of L-serine and H+ | 2 L-Serine [extracellular] + 2 H+ [extracellular] <-> 2 L-Serine [cytosol] + 2 H+ [cytosol] | several | - | - | -
Cotransport of L-alanine and H+ | 2 L-Alanine [extracellular] + 2 H+ [extracellular] <-> 2 L-Alanine [cytosol] + 2 H+ [cytosol] | several | - | - | -
L-Lysine Transport Out Via Proton Antiport Reversible | L-Lysine [extracellular] + H+ [extracellular] <-> L-Lysine [cytosol] + H+ [cytosol] | several | - | - | -